KBase model GCF_000212395.1: genome-scale metabolic model of Thermodesulfobium narugense DSM 14796

The model has 802 reactions, 807 metabolites and 490 genes. Metabolites by compartment: cytosol 756, extracellular space 51.
The model file names no subsystems; reactions are grouped by the subsystem or pathway that their identifiers have in BiGG, VMH, KEGG or MetaCyc, so a group may be only a fragment of its pathway.

Subsystems (reactions, genes):
- Reactions with no subsystem: 174, 128
- Exchange and demand reactions: 53, 0
- Purine metabolism: 43, 25
- Transport: 36, 17
- Pyrimidine metabolism: 31, 25
- Fatty acid biosynthesis: 28, 7
- Glycerophospholipid metabolism: 26, 5
- Arginine and proline metabolism: 20, 17
- Phenylalanine, tyrosine and tryptophan biosynthesis: 18, 14
- Lipopolysaccharide biosynthesis: 18, 9
- Porphyrin and chlorophyll metabolism: 18, 7
- Glycine, serine and threonine metabolism: 16, 19
- Glycolysis / Gluconeogenesis: 14, 21
- Alanine, aspartate and glutamate metabolism: 14, 19
- Folate biosynthesis: 13, 9
- Terpenoid backbone biosynthesis: 12, 7
- Pantothenate and CoA biosynthesis: 11, 8
- Histidine metabolism: 11, 10
- Ubiquinone and other terpenoid-quinone biosynthesis: 11, 3
- Oxidative Phosphorylation: 10, 14
- Nicotinate and nicotinamide metabolism: 10, 7
- Lipopolysaccharide Biosynthesis / Recycling: 10, 0
- Cysteine and methionine metabolism: 9, 9
- Riboflavin metabolism: 9, 5
- Valine, leucine and isoleucine biosynthesis: 8, 8
- Amino sugar and nucleotide sugar metabolism: 8, 9
- Glyoxylate and dicarboxylate metabolism: 8, 17
- Peptidoglycan biosynthesis: 7, 4
- Inorganic Ion Transport and Metabolism: 7, 14
- One carbon pool by folate: 7, 4
- Lysine biosynthesis: 7, 5
- Streptomycin biosynthesis: 6, 7
- Transport, Inner Membrane: 6, 9
- Pentose phosphate pathway: 6, 9
- Cofactor and Prosthetic Group Biosynthesis: 5, 4
- Vitamin B6 metabolism: 5, 5
- Thiamine metabolism: 5, 4
- Pyruvate metabolism: 5, 4
- Citrate cycle (TCA cycle): 4, 5
- Alternate Carbon Metabolism: 4, 5
- Propanoate metabolism: 4, 5
- Inositol phosphate metabolism: 3, 2
- Methane metabolism: 3, 8
- Valine, leucine and isoleucine degradation: 3, 1
- D-Glutamine and D-glutamate metabolism: 3, 3
- Biotin metabolism: 3, 3
- beta-Alanine metabolism: 3, 4
- Fructose and mannose metabolism: 2, 2
- Sulfur metabolism: 2, 2
- Galactose metabolism: 2, 4
- superpathway of chorismate metabolism: 2, 1
- Citric Acid Cycle: 2, 2
- Lipid A-core biosynthesis (E. coli K-12): 2, 1
- Glutathione metabolism: 2, 3
- adenosylcobalamin biosynthesis II (aerobic): 2, 1
- D-Alanine metabolism: 2, 1
- Transport, extracellular: 2, 2
- aerobic respiration I (cytochrome c): 2, 3
- Glycerolipid metabolism: 2, 4
- Aminobenzoate degradation: 2, 2
- Fatty Acid Degradation: 2, 0
- superpathway of (Kdo)2-lipid A biosynthesis: 1, 1
- (aminomethyl)phosphonate degradation: 1, 1
- Cysteine Metabolism: 1, 1
- Transport, Vacuolar: 1, 0
- Purine and Pyrimidine Biosynthesis: 1, 2
- poly(ribitol phosphate) wall teichoic acid biosynthesis I (B. subtilis): 1, 1
- Cyanoamino acid metabolism: 1, 1
- Teichoic acid biosynthesis: 1, 1
- superpathway of phospholipid biosynthesis I (bacteria): 1, 2
- Peptidoglycan Metabolism: 1, 1
- Pentose and glucuronate interconversions: 1, 1
- Lipoic acid metabolism: 1, 1
- Lysine degradation: 1, 0
- Oxidoreduction of electron transfer metabolites: 1, 10
- rubber biosynthesis: 1, 1
- Butanoate metabolism: 1, 1
- ATP biosynthesis: 1, 5
- ophiobolin F biosynthesis: 1, 1
- enterobacterial common antigen biosynthesis: 1, 1
- Quinone Biosynthesis: 1, 1
- Selenocompound metabolism: 1, 1
- Carbon fixation in photosynthetic organisms: 1, 4
- Central Metabolism: 1, 10
- Carbon fixation pathways in prokaryotes: 1, 2
- Nucleotide Metabolism: 1, 1
- arsenic detoxification (mammals): 1, 1
- superpathway of histidine, purine, and pyrimidine biosynthesis: 1, 2
- Phenylalanine metabolism: 1, 1
- Threonine and Lysine Metabolism: 1, 0
- Benzoate degradation: 1, 0
- L-isoleucine degradation I: 1, 0
- UTP and CTP dephosphorylation II: 1, 0
- Biosynthesis of vancomycin group antibiotics: 1, 0
- L-lysine biosynthesis I: 1, 0
- Fatty acid synthesis: 1, 0
- Fatty Acid Metabolism: 1, 0
- Valine, leucine, and isoleucine metabolism: 1, 0
- L-leucine degradation I: 1, 0
- Cell Envelope Biosynthesis: 1, 0

Biomass reaction GramNegativeBiomass auto biomass: 35.5403 H2O + 40.1102 ATP + 0.00309647 NAD + 0.00309647 NADP + 0.00309647 CoA + 0.00309647 FAD + 0.00309647 Pyridoxal phosphate + 0.00309647 S-Adenosyl-L-methionine + 0.219088 L-Glutamate + 0.00309647 Heme + 0.00309647 Mn2+ + 0.50987 Glycine + 0.00309647 Zn2+ + 0.427934 L-Alanine + 0.135407 GTP + 0.285438 L-Lysine + 0.200831 L-Aspartate + 0.00309647 GSH + 0.00309647 Sulfate + 0.246697 L-Arginine + 0.0841036 CTP + 0.219088 L-Glutamine + 0.179456 L-Serine + 0.00309647 TPP + 0.00309647 Cu2+ + 0.127801 L-Methionine + 0.0908319 UTP + 0.00309647 Ca2+ + 0.0472019 L-Tryptophan + 0.154519 L-Phenylalanine + 0.120677 L-Tyrosine + 0.0761465 L-Cysteine + 0.00309647 Tetrahydrofolate + 0.00309647 Cl- + 0.375389 L-Leucine + 0.0211829 dATP + 0.00309647 Putrescine + 0.0792636 L-Histidine + 0.184355 L-Proline + 0.200831 L-Asparagine + 0.00309647 Co2+ + 0.352233 L-Valine + 0.211073 L-Threonine + 0.00309647 Calomide + 0.00309647 10-Formyltetrahydrofolate + 0.00309647 K+ + 0.00309647 Riboflavin + 0.0108638 dGTP + 0.00309647 Mg + 0.00309647 Spermidine + 0.241799 L-Isoleucine + 0.00309647 5-Methyltetrahydrofolate + 0.0108638 dCTP + 0.0211829 TTP + 0.00309647 Siroheme + 0.0250106 Bactoprenyl diphosphate + 0.00309647 Fe2+ + 0.00309647 fe3 + 0.00309647 ACP + 0.00309647 2-Demethylmenaquinone 8 + 0.0250106 core oligosaccharide lipid A + 0.00309647 Menaquinone 8 + 0.010648 phosphatidylethanolamine dioctadecanoyl + 0.010648 Phosphatidylglycerol dioctadecanoyl + 0.00309647 Ubiquinone-8 + 0.0250106 Peptidoglycan polymer (n subunits) + 0.010648 Diisoheptadecanoylphosphatidylethanolamine + 0.010648 Dianteisoheptadecanoylphosphatidylethanolamine + 0.010648 Diisoheptadecanoylphosphatidylglycerol + 0.010648 Dianteisoheptadecanoylphosphatidylglycerol + 0.010648 Stearoylcardiolipin (B. subtilis) + 0.010648 Isoheptadecanoylcardiolipin (B. subtilis) + 0.010648 Anteisoheptadecanoylcardiolipin (B. subtilis) + Protein biosynthesis + DNA replication + RNA transcription => 40 ADP + 39.9969 Phosphate + 0.484611 PPi + 40 H+ + 0.00309647 Dimethylbenzimidazole + 0.00309647 Cobinamide + Biomass + 0.00309647 apo-ACP + 0.0250106 Peptidoglycan polymer (n-1 subunits)